Streptomycin biosynthesis in an organism or community that the file does not name
Subsystem of Mitsuokella_SEED_model (itsamit/BovineGut), a genome-scale metabolic model of an organism or community that the file does not name. It holds 5 reactions and 5 genes.
The model file names no subsystems; reactions are grouped by the subsystem or pathway that their identifiers have in BiGG, VMH, KEGG or MetaCyc, so a group may be only a fragment of its pathway.

reaction | equation | compartment | EC | gene rule | PMID
dTTP:alpha-D-glucose-1-phosphate thymidylyltransferase | Glucose-1-phosphate + TTP <=> PPi + dTDPglucose | cytosol_0 | 2.7.7.24 | fig|6666666.1104745.peg.1725 | -
dTDPglucose 4,6-hydro-lyase | dTDPglucose => H2O + dTDP-4-oxo-6-deoxy-D-glucose | cytosol_0 | 4.2.1.46 | fig|6666666.1104745.peg.1727 | -
dTDP-4-dehydro-6-deoxy-D-glucose 3,5-epimerase | dTDP-4-oxo-6-deoxy-D-glucose <=> dTDP-4-oxo-L-rhamnose | cytosol_0 | 5.1.3.13 | fig|6666666.1104745.peg.1726 | -
dTDP-6-deoxy-L-mannose:NADP+ 4-oxidoreductase | NADP + dTDP-rhamnose <=> NADPH + H+ + dTDP-4-oxo-L-rhamnose | cytosol_0 | 1.1.1.133 | fig|6666666.1104745.peg.1404 or fig|6666666.1104745.peg.1404 | -
ATP:D-glucose 6-phosphotransferase | ATP + D-Glucose <=> ADP + H+ + D-glucose-6-phosphate | cytosol_0 | 2.7.1.1, 2.7.1.2 | fig|6666666.1104745.peg.1113 | -